Methylglyoxal Metabolism in an organism or community that the file does not name
Subsystem of iEC55989_1330 (pascalaldo/bigg_models_data), a genome-scale metabolic model of an organism or community that the file does not name. It holds 9 reactions and 8 genes.

1. Aminoacetone:oxygen oxidoreductase(deaminating)(flavin-containing), EC 1.4.3.21, 1.4.3.4, 1.4.3.6
   O2 + Aminoacetone + H2O → Ammonium + Hydrogen peroxide + Methylglyoxal  (cytosol)

2. aldose reductase (methylglyoxal), EC 1.1.1, 1.1.1.-
   H+ + Methylglyoxal + NADPH → Acetol + NADP+  (cytosol)
   Genes: EC55989_3429 or EC55989_0205 or EC55989_1950 or EC55989_3419

3. glyoxalase III, EC 4.2.1.130
   Methylglyoxal + H2O → H+ + D-Lactate  (cytosol)

4. D-Lactaldehyde:NAD+ 1-oxidoreductase, EC 1.1.1.78, 1.1.1.79
   H+ + Methylglyoxal + NADH → D-Lactaldehyde + NAD+  (cytosol)
   Genes: EC55989_4428

5. lacaldehyde reductase (R-propane-1,2-diol forming), EC 1.1.1.77
   D-Lactaldehyde + H+ + NADH ⇌ (R)-Propane-1,2-diol + NAD+  (cytosol)

6. L-Lactaldehyde:NADP+ 1-oxidoreductase, EC 1.1.1.283, 1.2.1.49
   H+ + Methylglyoxal + NADPH → NADP+ + L-Lactaldehyde  (cytosol)

7. lactoylglutathione lyase, EC 4.4.1.5
   Reduced glutathione + Methylglyoxal → (R)-S-Lactoylglutathione  (cytosol)
   Genes: EC55989_1819

8. hydroxyacylglutathione hydrolase, EC 3.1.2.6
   (R)-S-Lactoylglutathione + H2O → Reduced glutathione + H+ + D-Lactate  (cytosol)
   Genes: EC55989_0211

9. methylglyoxal synthase, EC 4.2.3.3
   Dihydroxyacetone phosphate → Methylglyoxal + Phosphate  (cytosol)
   Genes: EC55989_1012

Genes: EC55989_3429, EC55989_0205, EC55989_1950, EC55989_3419, EC55989_0211, EC55989_4428, EC55989_1819, EC55989_1012